A KEGG organism pathway
Organism: Halorhabdus sp. SVX81 (Prokaryotes > Archaea > Methanobacteriota > Halorhabdus)
Derived from the reference map by orthology, which does not show that the pathway is active here.

Reaction sequence 1:
1) Glycerone phosphate <=> D-Glyceraldehyde 3-phosphate. D-Glyceraldehyde 3-phosphate <=> Glycerone phosphate (R01015, EC 5.3.1.1). Catalysed by triosephosphate isomerase (TIM): tpiA (SVXHr_0773), tpiA2 (SVXHr_1223).
2) D-Glyceraldehyde 3-phosphate <=> 3-Phospho-D-glyceroyl phosphate. D-Glyceraldehyde 3-phosphate + Orthophosphate + NAD+ <=> 3-Phospho-D-glyceroyl phosphate + NADH + H+ (R01061, EC 1.2.1.12). Catalysed by glyceraldehyde 3-phosphate dehydrogenase (phosphorylating): gapA (SVXHr_2014).
3) 3-Phospho-D-glyceroyl phosphate <=> 3-Phospho-D-glycerate. ATP + 3-Phospho-D-glycerate <=> ADP + 3-Phospho-D-glyceroyl phosphate (R01512, EC 2.7.2.3). Catalysed by phosphoglycerate kinase: pgk (SVXHr_2013).
4) 3-Phospho-D-glycerate <=> 2-Phospho-D-glycerate. 2-Phospho-D-glycerate <=> 3-Phospho-D-glycerate (R01518, EC 5.4.2.12). Catalysed by 2,3-bisphosphoglycerate-independent phosphoglycerate mutase: gpmI (SVXHr_0033).
5) 2-Phospho-D-glycerate <=> Phosphoenolpyruvate. 2-Phospho-D-glycerate <=> Phosphoenolpyruvate + H2O (R00658, EC 4.2.1.11). Catalysed by enolase 1/2/3: eno (SVXHr_2050).
6) Phosphoenolpyruvate => Pyruvate. ATP + Pyruvate <=> ADP + Phosphoenolpyruvate (R00200, EC 2.7.1.40). Catalysed by pyruvate kinase: ppsA (SVXHr_0154).

Reaction sequence 2:
1) D-Fructose 6-phosphate + D-Glyceraldehyde 3-phosphate <=> D-Erythrose 4-phosphate + D-Xylulose 5-phosphate (R01067, EC 2.2.1.1). Catalysed by transketolase: tktA1 (SVXHr_0768), tktA2 (SVXHr_0769).
2) D-Erythrose 4-phosphate + D-Fructose 6-phosphate <=> Sedoheptulose 7-phosphate + D-Glyceraldehyde 3-phosphate. Sedoheptulose 7-phosphate + D-Glyceraldehyde 3-phosphate <=> D-Erythrose 4-phosphate + D-Fructose 6-phosphate (R08575, EC 2.2.1.2). Catalysed by transaldolase: talA (SVXHr_0770).
3) Sedoheptulose 7-phosphate + D-Glyceraldehyde 3-phosphate <=> D-Ribose 5-phosphate + D-Xylulose 5-phosphate (R01641, EC 2.2.1.1). Catalysed by transketolase: tktA1, tktA2.
4) D-Xylulose 5-phosphate <=> D-Ribulose 5-phosphate. D-Ribulose 5-phosphate <=> D-Xylulose 5-phosphate (R01529, EC 5.1.3.1). Catalysed by ribulose-phosphate 3-epimerase: rpe (SVXHr_0783).
5) D-Ribulose 5-phosphate <=> D-Ribose 5-phosphate. D-Ribose 5-phosphate <=> D-Ribulose 5-phosphate (R01056, EC 5.3.1.6). Catalysed by ribose 5-phosphate isomerase A: rpiA (SVXHr_0785).

Reaction sequence 3:
1) Oxaloacetate + Acetyl-CoA <=> Citrate. Citrate + CoA <=> Acetyl-CoA + H2O + Oxaloacetate (R00351, EC 2.3.3.1, 2.3.3.5). Catalysed by citrate synthase: gltA2 (SVXHr_0106), gltA3 (SVXHr_2023).
2) Citrate => Isocitrate. Citrate <=> cis-Aconitate + H2O (R01325, EC 4.2.1.3). Catalysed by aconitate hydratase: acnA (SVXHr_2703). Then: Isocitrate <=> cis-Aconitate + H2O (R01900, EC 4.2.1.3). Catalysed by aconitate hydratase: acnA. Alternatively: Citrate <=> Isocitrate (R01324, EC 4.2.1.3). Catalysed by aconitate hydratase: acnA.
3) Isocitrate => 2-Oxoglutarate. Isocitrate + NADP+ <=> Oxalosuccinate + NADPH + H+ (R01899, EC 1.1.1.42). Catalysed by isocitrate dehydrogenase: icd (SVXHr_1301). Then: Oxalosuccinate <=> 2-Oxoglutarate + CO2 (R00268, EC 1.1.1.42). Catalysed by isocitrate dehydrogenase: icd. Alternatively: Isocitrate + NADP+ <=> 2-Oxoglutarate + CO2 + NADPH + H+ (R00267, EC 1.1.1.42). Catalysed by isocitrate dehydrogenase: icd.

Reaction sequence 4:
1) L-Serine => O-Acetyl-L-serine. L-Serine + Acetyl-CoA <=> O-Acetyl-L-serine + CoA (R00586, EC 2.3.1.30). Catalysed by serine O-acetyltransferase: cysE (SVXHr_1291).
2) O-Acetyl-L-serine + Hydrogen sulfide => L-Cysteine. O-Acetyl-L-serine + Hydrogen sulfide <=> L-Cysteine + Acetate (R00897, EC 2.5.1.47). Catalysed by cysteine synthase: cysK (SVXHr_0492), cysK2 (SVXHr_0694), cysK3 (SVXHr_1086), cysK4 (SVXHr_1864).

Reaction sequence 5 (genes listed for only part of it):
1) CO2 + D-Ribulose 1,5-bisphosphate => 3-Phospho-D-glycerate. Reaction R00024. No gene is listed for this step.
2) 3-Phospho-D-glycerate <=> 3-Phospho-D-glyceroyl phosphate. Reaction R01512 (pgk), as in step 3 of reaction sequence 1.
3) 3-Phospho-D-glyceroyl phosphate <=> D-Glyceraldehyde 3-phosphate. Reaction R01061 (gapA), as in step 2 of reaction sequence 1.
4) D-Glyceraldehyde 3-phosphate <=> Glycerone phosphate. Reaction R01015 (tpiA, tpiA2), as in step 1 of reaction sequence 1.
5) D-Glyceraldehyde 3-phosphate + Glycerone phosphate <=> D-Fructose 1,6-bisphosphate. D-Fructose 1,6-bisphosphate <=> Glycerone phosphate + D-Glyceraldehyde 3-phosphate (R01068, EC 4.1.2.13). Catalysed by fructose-bisphosphate aldolase, class II: fbaA (SVXHr_1947); fructose-bisphosphate aldolase / 2-amino-3,7-dideoxy-D-threo-hept-6-ulosonate synthase: SVXHr_0435.
6) D-Fructose 1,6-bisphosphate => D-Fructose 6-phosphate. Reaction R00762. No gene is listed for this step.
7) D-Fructose 6-phosphate + D-Glyceraldehyde 3-phosphate <=> D-Erythrose 4-phosphate + D-Xylulose 5-phosphate. Reaction R01067 (tktA1, tktA2), as in step 1 of reaction sequence 2.
8) D-Erythrose 4-phosphate + Glycerone phosphate => Sedoheptulose 1,7-bisphosphate. Sedoheptulose 1,7-bisphosphate <=> Glycerone phosphate + D-Erythrose 4-phosphate (R01829, EC 4.1.2.13). Catalysed by fructose-bisphosphate aldolase, class II: fbaA.
9) From the product of step 7: D-Erythrose 4-phosphate + D-Fructose 6-phosphate <=> Sedoheptulose 7-phosphate + D-Glyceraldehyde 3-phosphate. Reaction R08575 (talA), as in step 2 of reaction sequence 2.
10) From the product of step 8: Sedoheptulose 1,7-bisphosphate => Sedoheptulose 7-phosphate. Reaction R01845. No gene is listed for this step.
11) Sedoheptulose 7-phosphate + D-Glyceraldehyde 3-phosphate <=> D-Ribose 5-phosphate + D-Xylulose 5-phosphate. Reaction R01641 (tktA1, tktA2), as in step 3 of reaction sequence 2.
12) D-Ribose 5-phosphate <=> D-Ribulose 5-phosphate. Reaction R01056 (rpiA), as in step 5 of reaction sequence 2.
13) From the product of step 11: D-Xylulose 5-phosphate <=> D-Ribulose 5-phosphate. Reaction R01529 (rpe), as in step 4 of reaction sequence 2.
14) D-Ribulose 5-phosphate => D-Ribulose 1,5-bisphosphate. Reaction R01523. No gene is listed for this step.

Reaction sequence 6 (genes listed for only part of it):
1) alpha-D-Glucose => alpha-D-Glucose 6-phosphate. ATP + alpha-D-Glucose <=> ADP + alpha-D-Glucose 6-phosphate (R01786, EC 2.7.1.2). Catalysed by glucokinase: nagC (SVXHr_0155).
2) alpha-D-Glucose 6-phosphate <=> D-Fructose 6-phosphate (R13199, EC 5.3.1.9). Catalysed by glucose-6-phosphate isomerase: pgi (SVXHr_2425).
3) D-Fructose 6-phosphate => D-Fructose 1,6-bisphosphate. Reaction R00756 or R05805. No gene is listed for this step.
4) D-Fructose 1,6-bisphosphate <=> Glycerone phosphate + D-Glyceraldehyde 3-phosphate. Reaction R01068 (fbaA, SVXHr_0435), as in step 5 of reaction sequence 5.
5) Glycerone phosphate <=> D-Glyceraldehyde 3-phosphate. Reaction R01015 (tpiA, tpiA2), as in step 1 of reaction sequence 1.
6) D-Glyceraldehyde 3-phosphate <=> 3-Phospho-D-glyceroyl phosphate. Reaction R01061 (gapA), as in step 2 of reaction sequence 1.
7) 3-Phospho-D-glyceroyl phosphate <=> 3-Phospho-D-glycerate. Reaction R01512 (pgk), as in step 3 of reaction sequence 1.
8) 3-Phospho-D-glycerate <=> 2-Phospho-D-glycerate. Reaction R01518 (gpmI), as in step 4 of reaction sequence 1.
9) 2-Phospho-D-glycerate <=> Phosphoenolpyruvate. Reaction R00658 (eno), as in step 5 of reaction sequence 1.
10) Phosphoenolpyruvate => Pyruvate. Reaction R00200 (ppsA), as in step 6 of reaction sequence 1.

Reaction sequence 7 (genes listed for only part of it):
1) Acetyl-CoA + Oxaloacetate <=> Citrate. Reaction R00351 (gltA2, gltA3), as in step 1 of reaction sequence 3.
2) Citrate => Isocitrate. Reaction R01325 (acnA), as in step 2 of reaction sequence 3. Then: Reaction R01900 (acnA), as in step 2 of reaction sequence 3. Alternatively: Reaction R01324 (acnA), as in step 2 of reaction sequence 3.
3) Isocitrate => 2-Oxoglutarate. Reaction R01899 (icd), as in step 3 of reaction sequence 3. Then: Reaction R00268 (icd), as in step 3 of reaction sequence 3. Alternatively: Reaction R00267 (icd), as in step 3 of reaction sequence 3.
4) 2-Oxoglutarate + Enzyme N6-(lipoyl)lysine => [Dihydrolipoyllysine-residue succinyltransferase] S-succinyldihydrolipoyllysine. Reaction R00621 then R03316 or R01700. No gene is listed for this step.
5) [Dihydrolipoyllysine-residue succinyltransferase] S-succinyldihydrolipoyllysine => Succinyl-CoA + Enzyme N6-(dihydrolipoyl)lysine. Reaction R02570. No gene is listed for this step.
6) Enzyme N6-(dihydrolipoyl)lysine => Enzyme N6-(lipoyl)lysine. Enzyme N6-(dihydrolipoyl)lysine + NAD+ <=> Enzyme N6-(lipoyl)lysine + NADH + H+ (R07618, EC 1.8.1.4). Catalysed by dihydrolipoyl dehydrogenase: lpd2 (SVXHr_2699).
Alternative to steps 4-5: 2-Oxoglutarate <=> Succinyl-CoA. 2 Reduced ferredoxin + Succinyl-CoA + CO2 + 2 H+ <=> 2 Oxidized ferredoxin + 2-Oxoglutarate + CoA (R01197, EC 1.2.7.11, 1.2.7.3). Catalysed by 2-oxoglutarate/2-oxoacid ferredoxin oxidoreductase subunit alpha: porA2 (SVXHr_0728); 2-oxoglutarate/2-oxoacid ferredoxin oxidoreductase subunit beta: porB2 (SVXHr_0727).
7) Succinyl-CoA <=> Succinate. ATP + Succinate + CoA <=> ADP + Orthophosphate + Succinyl-CoA (R00405, EC 6.2.1.5). Catalysed by succinyl-CoA synthetase alpha subunit: sucD (SVXHr_1135); succinyl-CoA synthetase beta subunit: sucC (SVXHr_1136).
8) Succinate <=> Fumarate. Quinone + Succinate <=> Hydroquinone + Fumarate (R02164, EC 1.3.5.1). Catalysed by succinate dehydrogenase flavoprotein subunit: sdhA (SVXHr_1743); succinate dehydrogenase iron-sulfur subunit: sdhB (SVXHr_1742); succinate dehydrogenase cytochrome b subunit: sdhC (SVXHr_1740); succinate dehydrogenase membrane anchor subunit: sdhD (SVXHr_1741).
9) Fumarate <=> (S)-Malate. (S)-Malate <=> Fumarate + H2O (R01082, EC 4.2.1.2). Catalysed by fumarate hydratase, class II: fumC (SVXHr_1920).
10) (S)-Malate => Oxaloacetate. Reaction R00342 or R00361. No gene is listed for this step.

Reaction sequence 8 (genes listed for only part of it):
1) D-Gluconic acid => 2-Dehydro-3-deoxy-D-gluconate. Reaction R01538. No gene is listed for this step.
2) 2-Dehydro-3-deoxy-D-gluconate => 2-Dehydro-3-deoxy-6-phospho-D-gluconate. ATP + 2-Dehydro-3-deoxy-D-gluconate <=> ADP + 2-Dehydro-3-deoxy-6-phospho-D-gluconate (R01541, EC 2.7.1.45). Catalysed by 2-dehydro-3-deoxygluconokinase: kdgK (SVXHr_1550), kdgK2 (SVXHr_2289).
3) 2-Dehydro-3-deoxy-6-phospho-D-gluconate <=> D-Glyceraldehyde 3-phosphate + Pyruvate (R05605, EC 4.1.2.14, 4.1.2.55). Catalysed by 2-dehydro-3-deoxy-phosphogluconate/2-dehydro-3-deoxy-6-phosphogalactonate aldolase: eda (SVXHr_0294).
4) D-Glyceraldehyde 3-phosphate <=> 3-Phospho-D-glyceroyl phosphate. Reaction R01061 (gapA), as in step 2 of reaction sequence 1.
5) 3-Phospho-D-glyceroyl phosphate <=> 3-Phospho-D-glycerate. Reaction R01512 (pgk), as in step 3 of reaction sequence 1.

Reaction sequence 9 (genes listed for only part of it):
1) 3-Phospho-D-glycerate => 3-Phosphonooxypyruvate. 3-Phospho-D-glycerate + NAD+ <=> 3-Phosphonooxypyruvate + NADH + H+ (R01513, EC 1.1.1.95). Catalysed by D-3-phosphoglycerate dehydrogenase / 2-oxoglutarate reductase: serA (SVXHr_0134), serA2 (SVXHr_0281).
2) 3-Phosphonooxypyruvate => O-Phospho-L-serine. Reaction R04173. No gene is listed for this step.
3) O-Phospho-L-serine => L-Serine. O-Phospho-L-serine + H2O <=> L-Serine + Orthophosphate (R00582, EC 3.1.3.3). Catalysed by phosphoserine phosphatase: serB (SVXHr_1352).

Reaction sequence 10 (genes listed for only part of it):
1) Phosphoenolpyruvate => Oxaloacetate. Orthophosphate + Oxaloacetate <=> H2O + Phosphoenolpyruvate + CO2 (R00345, EC 4.1.1.31). Catalysed by phosphoenolpyruvate carboxylase: ppc (SVXHr_0161).
2) Oxaloacetate <=> (S)-Malate. Reaction R00343. No gene is listed for this step.
3) (S)-Malate <=> Pyruvate + CO2. (S)-Malate + NADP+ <=> Pyruvate + CO2 + NADPH + H+ (R00216, EC 1.1.1.40). Catalysed by malate dehydrogenase (oxaloacetate-decarboxylating)(NADP+): sfcA (SVXHr_1570).
4) Pyruvate => Phosphoenolpyruvate. Reaction R00206. No gene is listed for this step.

Further reactions:
Crotonoyl-CoA <=> (S)-3-Hydroxybutanoyl-CoA. (S)-3-Hydroxybutanoyl-CoA <=> Crotonoyl-CoA + H2O (R03026, EC 4.2.1.17). Catalysed by enoyl-CoA hydratase / 3-hydroxyacyl-CoA dehydrogenase: fadB3 (SVXHr_1290).
(S)-3-Hydroxybutanoyl-CoA <=> Acetoacetyl-CoA. (S)-3-Hydroxybutanoyl-CoA + NAD+ <=> Acetoacetyl-CoA + NADH + H+ (R01975, EC 1.1.1.35). Catalysed by enoyl-CoA hydratase / 3-hydroxyacyl-CoA dehydrogenase: fadB3.
Acetoacetyl-CoA <=> Acetyl-CoA. 2 Acetyl-CoA <=> CoA + Acetoacetyl-CoA (R00238, EC 2.3.1.9). Catalysed by acetyl-CoA C-acetyltransferase: atoB (SVXHr_0999).
Acetyl-CoA <=> Pyruvate. 2 Reduced ferredoxin + Acetyl-CoA + CO2 + 2 H+ <=> 2 Oxidized ferredoxin + Pyruvate + CoA (R01196, EC 1.2.7.1, 1.2.7.11). Catalysed by pyruvate ferredoxin oxidoreductase alpha subunit: porA (SVXHr_0148), porA3 (SVXHr_1725); pyruvate ferredoxin oxidoreductase beta subunit: porB (SVXHr_0147), porB3 (SVXHr_1726); pyruvate ferredoxin oxidoreductase delta subunit: porD (SVXHr_0149); pyruvate ferredoxin oxidoreductase gamma subunit: porG (SVXHr_0150); 2-oxoglutarate/2-oxoacid ferredoxin oxidoreductase subunit alpha: porA2; 2-oxoglutarate/2-oxoacid ferredoxin oxidoreductase subunit beta: porB2.
(R)-3-Hydroxybutanoyl-CoA <=> Crotonoyl-CoA. (R)-3-Hydroxybutanoyl-CoA <=> Crotonoyl-CoA + H2O (R03027, EC 4.2.1.55). Catalysed by 3-hydroxybutyryl-CoA dehydratase: maoC2 (SVXHr_2420).
Glycine => L-Serine. 5,10-Methylenetetrahydrofolate + Glycine + H2O <=> Tetrahydrofolate + L-Serine (R00945, EC 2.1.2.1). Catalysed by glycine hydroxymethyltransferase: glyA (SVXHr_1638).
Glycine => Ammonia. Glycine + Tetrahydrofolate + NAD+ <=> 5,10-Methylenetetrahydrofolate + Ammonia + CO2 + NADH + H+ (R01221, EC 1.4.1.27). Catalysed by dihydrolipoyl dehydrogenase: lpd2.
D-Glycerate => 2-Phospho-D-glycerate. D-Glycerate + ATP <=> 2-Phospho-D-glycerate + ADP (R08572, EC 2.7.1.165). Catalysed by glycerate 2-kinase: gckA (SVXHr_2105).
5-Formyl-5,6,7,8-tetrahydromethanopterin <=> 5,10-Methenyltetrahydromethanopterin. 5,10-Methenyltetrahydromethanopterin + H2O <=> 5-Formyl-5,6,7,8-tetrahydromethanopterin + H+ (R03464, EC 3.5.4.27). Catalysed by methenyltetrahydromethanopterin cyclohydrolase: mch (SVXHr_0469).
5,10-Methylenetetrahydromethanopterin => 5-Methyl-5,6,7,8-tetrahydromethanopterin. 5,10-Methylenetetrahydromethanopterin + Reduced coenzyme F420 <=> 5-Methyl-5,6,7,8-tetrahydromethanopterin + Coenzyme F420 (R04464, EC 1.5.98.2). Catalysed by 5,10-methylenetetrahydromethanopterin reductase: mer (SVXHr_0236).
Acetate => Acetyl-CoA. ATP + Acetate + CoA <=> AMP + Diphosphate + Acetyl-CoA (R00235, EC 6.2.1.1). Catalysed by acetyl-CoA synthetase: acs (SVXHr_1728).
10-Formyltetrahydrofolate => 5,10-Methenyltetrahydrofolate. 5,10-Methenyltetrahydrofolate + H2O <=> 10-Formyltetrahydrofolate + H+ (R01655, EC 3.5.4.9). Catalysed by methylenetetrahydrofolate dehydrogenase (NADP+) / methenyltetrahydrofolate cyclohydrolase: folD (SVXHr_1640).
5,10-Methenyltetrahydrofolate => 5,10-Methylenetetrahydrofolate. 5,10-Methylenetetrahydrofolate + NADP+ <=> 5,10-Methenyltetrahydrofolate + NADPH (R01220, EC 1.5.1.5). Catalysed by methylenetetrahydrofolate dehydrogenase (NADP+) / methenyltetrahydrofolate cyclohydrolase: folD.
Dihydrolipoylprotein => Lipoylprotein. Dihydrolipoylprotein + NAD+ <=> Lipoylprotein + NADH + H+ (R03815, EC 1.8.1.4). Catalysed by dihydrolipoyl dehydrogenase: lpd2.
D-Ribose 5-phosphate <=> 5-Phospho-alpha-D-ribose 1-diphosphate. ATP + D-Ribose 5-phosphate <=> AMP + 5-Phospho-alpha-D-ribose 1-diphosphate (R01049, EC 2.7.6.1). Catalysed by ribose-phosphate pyrophosphokinase: prsA (SVXHr_0083), prsA2 (SVXHr_0782).
2-Oxoglutarate <=> L-Glutamate. L-Glutamate + NADP+ + H2O <=> 2-Oxoglutarate + Ammonia + NADPH + H+ (R00248, EC 1.4.1.3). Catalysed by glutamate dehydrogenase (NAD(P)+): gdhA (SVXHr_1005).
Pyruvate => Acetyl-CoA. Pyruvate + CoA + NAD+ <=> Acetyl-CoA + CO2 + NADH + H+ (R00209, EC 1.2.1.104). Catalysed by dihydrolipoyl dehydrogenase: lpd2.
(S)-3-Hydroxybutanoyl-CoA <=> Acetoacetyl-CoA. (S)-3-Hydroxybutanoyl-CoA + NADP+ <=> Acetoacetyl-CoA + NADPH + H+ (R01976, EC 1.1.1.157). Catalysed by 3-hydroxybutyryl-CoA dehydrogenase: fadB (SVXHr_1125).
2-Oxoglutarate => Succinyl-CoA. 2-Oxoglutarate + CoA + NAD+ <=> Succinyl-CoA + CO2 + NADH + H+ (R08549, EC 1.2.1.105). Catalysed by dihydrolipoyl dehydrogenase: lpd2.
alpha-D-Glucose 6-phosphate <=> beta-D-Fructose 6-phosphate (R02740, EC 5.3.1.9). Catalysed by glucose-6-phosphate isomerase: pgi.
L-Serine => Ammonia + Pyruvate. L-Serine <=> Pyruvate + Ammonia (R00220, EC 4.3.1.19). Catalysed by threonine dehydratase: ilvA (SVXHr_0103).

Name of this pathway: Carbon metabolism - Halorhabdus sp. SVX81
KEGG pathway hasv01200
Class: Pathway map

Modules complete in this genome:
Cysteine biosynthesis, serine => cysteine (M00021)
Citrate cycle, first carbon oxidation, oxaloacetate => 2-oxoglutarate (M00010)
Glycolysis, core module involving three-carbon compounds (M00002)
PRPP biosynthesis, ribose-5P => PRPP (M00005)
Pentose phosphate pathway, non-oxidative phase, fructose-6P => ribose-5P (M00007)
Pyruvate oxidation, pyruvate => acetyl-CoA (M00307)
